One subsystem of Path2Models BMID000000140743, a genome-scale metabolic model of Cellulomonas flavigena (strain ATCC 482 / DSM 20109 / NCIB 8073 / NRS 134): 24 reactions and 27 genes.
The model assigns no subsystems; reactions are grouped by the KEGG pathway of their KEGG reaction, so a group may be only a fragment of its pathway. Arrows are two-way because the pipeline did not curate directions.

1. R03898, EC 4.2.1.35
   H2O + citraconate(2-) <-> D-erythro-3-methylmalate(2-)  (intracellular)
   Genes: Cfla_2315 or Cfla_2316
   KEGG R03898

2. (2R,3S)-3-methylmalate:NAD+ oxidoreductase, EC 1.1.1.85, 1.1.1.n5
   NADH(2-) + CO(2) + 2-oxobutanoate <-> D-erythro-3-methylmalate(2-) + NAD(+)  (intracellular)
   Genes: Cfla_1167
   KEGG R00994

3. 3-Isopropylmalate:NAD+ oxidoreductase, EC 1.1.1.85
   H(+) + NADH(2-) + (2S)-2-isopropyl-3-oxosuccinate(2-) <-> NAD(+) + (2R,3S)-3-isopropylmalate(2-)  (intracellular)
   Genes: Cfla_1167 or MetaCyc_GHDJ_1184_MONOMER
   KEGG R04426

4. 3-Isopropylmalate hydro-lyase, EC 4.2.1.33
   (2R,3S)-3-isopropylmalate(2-) <-> 2-isopropylmaleate(2-) + H2O  (intracellular)
   Genes: Cfla_2315 or Cfla_2316 or MetaCyc_GHDJ_2354_MONOMER or MetaCyc_GHDJ_2355_MONOMER
   KEGG R04001

5. 2-Isopropylmalate hydro-lyase, EC 4.2.1.33
   (2S)-2-isopropylmalate(2-) <-> 2-isopropylmaleate(2-) + H2O  (intracellular)
   Genes: Cfla_2315 or Cfla_2316 or MetaCyc_GHDJ_2354_MONOMER or MetaCyc_GHDJ_2355_MONOMER
   KEGG R03968

6. L-leucine:NAD+ oxidoreductase (deaminating), EC 1.4.1.9
   H(+) + NADH(2-) + NH4(+) + 4-methyl-2-oxopentanoate <-> L-leucine zwitterion + H2O + NAD(+)  (intracellular)
   Genes: Cfla_1168 or Cfla_1780 or Cfla_3604
   KEGG R01088

7. L-Leucine:2-oxoglutarate aminotransferase, EC 2.6.1.42, 2.6.1.6, 2.6.1.67
   4-methyl-2-oxopentanoate + L-glutamate <-> L-leucine zwitterion + 2-oxoglutarate  (intracellular)
   Genes: Cfla_1168 or Cfla_1780 or Cfla_3604 or MetaCyc_GHDJ_1185_MONOMER or MetaCyc_GHDJ_3658_MONOMER
   KEGG R01090

8. L-Valine:2-oxoglutarate aminotransferase, EC 2.6.1.42, 2.6.1.6
   3-methyl-2-oxobutanoate + L-glutamate <-> L-valine zwitterion + 2-oxoglutarate  (intracellular)
   Genes: Cfla_1168 or Cfla_1780 or Cfla_3604 or Cfla_0691 or MetaCyc_GHDJ_1185_MONOMER or MetaCyc_GHDJ_3658_MONOMER
   KEGG R01214

9. L-Isoleucine:2-oxoglutarate aminotransferase, EC 2.6.1.42, 2.6.1.67
   2-oxoglutarate + L-isoleucine zwitterion <-> (S)-3-methyl-2-oxovalerate + L-glutamate  (intracellular)
   Genes: Cfla_1168 or Cfla_1780 or Cfla_3604 or MetaCyc_GHDJ_1185_MONOMER or MetaCyc_GHDJ_3658_MONOMER
   KEGG R02199

10. (R)-2,3-Dihydroxy-3-methylpentanoate hydro-lyase, EC 4.2.1.9
   H2O + (S)-3-methyl-2-oxovalerate <-> (2R,3R)-2,3-dihydroxy-3-methylpentanoate  (intracellular)
   Genes: Cfla_1130 or Cfla_1134 or MetaCyc_GHDJ_1147_MONOMER or MetaCyc_GHDJ_1151_MONOMER
   KEGG R05070

11. (R)-2,3-Dihydroxy-3-methylpentanoate:NADP+ oxidoreductase (isomerizing), EC 1.1.1.86
   H(+) + (R)-3-hydroxy-3-methyl-2-oxopentanoate + NADPH <-> (2R,3R)-2,3-dihydroxy-3-methylpentanoate + NADP(+)  (intracellular)
   Genes: Cfla_1165
   KEGG R05068

12. (R)-2,3-Dihydroxy-3-methylbutanoate:NADP+ oxidoreductase (isomerizing), EC 1.1.1.86
   H(+) + 3-hydroxy-3-methyl-2-oxobutanoate + NADPH <-> NADP(+) + 2,3-dihydroxy-3-methylbutanoate  (intracellular)
   Genes: Cfla_1165
   KEGG R04440

13. 2,3-Dihydroxy-3-methylbutanoate hydro-lyase, EC 4.2.1.9
   2,3-dihydroxy-3-methylbutanoate <-> H2O + 3-methyl-2-oxobutanoate  (intracellular)
   Genes: Cfla_1130 or Cfla_1134 or MetaCyc_GHDJ_1147_MONOMER or MetaCyc_GHDJ_1151_MONOMER
   KEGG R01209, R04441

14. acetyl-CoA:3-methyl-2-oxobutanoate C-acetyltransferase (thioester-hydrolysing, carboxymethyl-forming), EC 2.3.3.13, 4.1.3.12
   H2O + acetyl-CoA(4-) + 3-methyl-2-oxobutanoate <-> H(+) + CoA + (2S)-2-isopropylmalate(2-)  (intracellular)
   Genes: Cfla_1170 or Cfla_2190 or MetaCyc_GHDJ_1187_MONOMER or MetaCyc_GHDJ_2228_MONOMER
   KEGG R01213

15. L-Valine:pyruvate aminotransferase, EC 2.6.1.66
   3-methyl-2-oxobutanoate + L-alanine zwitterion <-> L-valine zwitterion + pyruvate  (intracellular)
   Genes: Cfla_0691 or Cfla_1168 or Cfla_1780 or Cfla_3604
   KEGG R01215

16. pyruvate:2-oxobutanoate acetaldehydetransferase (decarboxylating), EC 2.2.1.6, 4.1.3.18
   H(+) + 2-oxobutanoate + pyruvate <-> (S)-2-hydroxy-2-ethyl-3-oxobutanoate + CO(2)  (intracellular)
   Genes: Cfla_1163 or Cfla_1164 or MetaCyc_GHDJ_1180_MONOMER or MetaCyc_GHDJ_1181_MONOMER
   KEGG R08648

17. (S)-2-Aceto-2-hydroxybutanoate:NADP+ oxidoreductase (isomerizing), EC 1.1.1.86, 5.4.99.3
   (S)-2-hydroxy-2-ethyl-3-oxobutanoate <-> (R)-3-hydroxy-3-methyl-2-oxopentanoate  (intracellular)
   Genes: Cfla_1165
   KEGG R05069

18. pyruvate:pyruvate acetaldehydetransferase (decarboxylating), EC 2.2.1.6, 4.1.3.18
   H(+) + 2 pyruvate <-> CO(2) + 2-acetyllactate  (intracellular)
   Genes: Cfla_1163 or Cfla_1164 or MetaCyc_GHDJ_1180_MONOMER or MetaCyc_GHDJ_1181_MONOMER
   KEGG R00006, R00226

19. 2-Acetolactate methylmutase, EC 1.1.1.86, 5.4.99.3
   3-hydroxy-3-methyl-2-oxobutanoate <-> 2-acetyllactate  (intracellular)
   Genes: Cfla_1165
   KEGG R03052, R05071

20. R01652, EC 1.1.1.85
   H(+) + (2S)-2-isopropyl-3-oxosuccinate(2-) <-> CO(2) + 4-methyl-2-oxopentanoate  (intracellular)
   Genes: Cfla_1167
   KEGG R01652

21. L-Valine:NAD+ oxidoreductase(deaminating), EC 1.4.1.23, 1.4.1.9
   H(+) + NADH(2-) + NH4(+) + 3-methyl-2-oxobutanoate <-> L-valine zwitterion + H2O + NAD(+)  (intracellular)
   Genes: Cfla_0691 or Cfla_1168 or Cfla_1780 or Cfla_3604
   KEGG R01434

22. L-Isoleucine:NAD+ oxidoreductase(deaminating), EC 1.4.1.9
   H2O + L-isoleucine zwitterion + NAD(+) <-> H(+) + NADH(2-) + NH4(+) + (S)-3-methyl-2-oxovalerate  (intracellular)
   Genes: Cfla_1168 or Cfla_1780 or Cfla_3604
   KEGG R02196

23. L-threonine ammonia-lyase (2-oxobutanoate-forming), EC 4.3.1.19
   NH4(+) + 2-oxobutanoate <-> L-threonine zwitterion  (intracellular)
   Genes: Cfla_0939 or MetaCyc_GHDJ_952_MONOMER
   KEGG R00996

24. (R)-2-Methylmalate hydro-lyase, EC 4.2.1.35
   H2O + citraconate(2-) <-> D-citramalate(2-)  (intracellular)
   Genes: Cfla_2315 or Cfla_2316
   KEGG R03896

Subsystem: Valine, leucine and isoleucine biosynthesis